superpathway of pyrimidine deoxyribonucleotides de novo biosynthesis (E. coli) in Alistipes putredinis DSM 17216
Subsystem of Generated by homology with MetaCyc database (JunGeng/Microbiota-D3), a genome-scale metabolic model of Alistipes putredinis DSM 17216. It holds 3 reactions and 2 genes.

1. dTDP kinase (DTDPKIN-RXN), EC 2.7.4.6
   ATP + dTDP -> ADP + dTTP  (system)
   Genes: ALIPUT_RS03955

2. dCDP kinase (DCDPKIN-RXN), EC 2.7.4.6
   ATP + dCDP -> ADP + dCTP  (system)
   Genes: ALIPUT_RS03955

3. dTMP synthase;thymidylate synthase;5,10-methylenetetrahydrofolate:dUMP C-methyltransferase (THYMIDYLATESYN-RXN), EC 2.1.1.45
   dUMP + (-)CH2H4folate -> DIHYDROFOLATE-GLU-N + dTMP  (system)
   Genes: thyA